One subsystem of blankName (saracardoso/Metabolic_Models), a genome-scale metabolic model of Homo sapiens: 53 reactions and 40 genes.

1. MAR04681, EC 4.1.1.28
   H+ + phenylalanine => CO2 + phenethylamine  (cytosol)
   Genes: DDC Closed in the default model.

2. MAR04682, EC 1.4.3.4, 1.4.3.21
   H2O + O2 + phenethylamine => H+ + H2O2 + NH3 + phenylacetaldehyde  (cytosol)
   Genes: AOC1 or MAOB or AOC3 or AOC2 or MAOA Closed in the default model.

3. MAR04683, EC 1.2.1.5, 1.2.1.39
   H2O + NAD+ + phenylacetaldehyde => 2 H+ + NADH + phenylacetate  (cytosol)
   Genes: ALDH3B1 or ALDH3A1 or ALDH3B2 or ALDH1A3
   Evidence: PMID 15230339 Closed in the default model.

4. MAR04686, EC 1.2.1.5
   2 H+ + NADPH + phenylacetate => H2O + NADP+ + phenylacetaldehyde  (cytosol)
   Genes: ALDH3B1 or ALDH3A1 or ALDH3B2 or ALDH1A3
   Evidence: PMID 17379813, 18621017 Closed in the default model.

5. Formation of Tyraminium
   H+ + NADPH + O2 + phenethylamine => H2O + NADP+ + tyramine  (cytosol)
   Evidence: PMID 23683503 Closed in the default model.

6. MAR08535, EC 2.8.2.1
   PAPS + tyramine => H+ + PAP + tyramine-O-sulfate  (cytosol)
   Genes: SULT1A1 or SULT1A2 or SULT1A4 or SULT1A3 Closed in the default model.

7. Formation of Dopamine
   H+ + NADPH + O2 + tyramine => dopamine + H2O + NADP+  (cytosol)
   Evidence: PMID 23683503 Closed in the default model.

8. MAR07689, EC 2.8.2.1
   dopamine + PAPS => dopamine-3-O-sulfate + H+ + PAP  (cytosol)
   Genes: SULT1A1 or SULT1A2 or SULT1A4 or SULT1A3

9. Dopamine 4-O-Sulfotransferase, EC 2.8.2.1
   dopamine + PAPS => H+ + PAP + Dopamine 4-O-Sulphate  (cytosol)
   Genes: SULT1A1 or SULT1A3
   Evidence: PMID 23683503

10. Dopamine 4-O-Glucuronidation, EC 2.4.1.17
   dopamine + UDP-glucuronate => H+ + UDP + Dopamine-4-O-Glucuronide  (cytosol)
   Genes: (CHPF and CHSY1) or CSGALNACT1 or CSGALNACT2 or CHSY3
   Evidence: PMID 19116261

11. Dopamine 3-O-Glucuronidation, EC 2.4.1.17
   dopamine + UDP-glucuronate => H+ + UDP + Dopamine-3-O-Glucuronide  (cytosol)
   Genes: (CHPF and CHSY1) or CSGALNACT1 or CSGALNACT2 or CHSY3
   Evidence: PMID 23683503

12. Tyrosinase: Dopamine Oxidation, EC 1.14.18.1
   2 dopamine + O2 => 2 dopamine-O-quinone + 2 H2O  (cytosol)
   Genes: TYR
   Evidence: PMID 10563835

13. Dopamine-O-Quinone Cysteine Addition
   cysteine + dopamine-O-quinone => 5-S-Cysteinyldopamine  (cytosol)
   Evidence: PMID 9952424 Closed in the default model.

14. MAR04702, EC 4.1.1.-
   homogentisate + NADPH + O2 => CO2 + gentisate aldehyde + H2O + NADP+  (cytosol)

15. MAR04703, EC 1.2.1.29
   gentisate aldehyde + H2O + NAD+ => 2,5-dihydroxybenzoate + 2 H+ + NADH  (cytosol)
   Genes: AOX1
   Evidence: PMID 11569919, 16143537

16. MAR04704, EC 1.2.3.1
   gentisate aldehyde + H2O + O2 => 2,5-dihydroxybenzoate + H+ + H2O2  (cytosol)
   Genes: AOX1
   Evidence: PMID 11569919, 16143537 Closed in the default model.

17. MAR07701, EC 1.11.1.-, 1.6.3.1
   H+ + NADPH + O2 => H2O2 + NADP+  (cytosol)
   Genes: DUOX1 or DUOX2

18. MAR08094
   noradrenaline + PAPS => H+ + norepinephrine sulfate + PAP  (cytosol)
   Genes: SULT1A3

19. MAR08529, EC 1.4.3.6, 1.4.3.21, 1.4.3.22
   H2O + methylamine + O2 => formaldehyde + H+ + H2O2 + NH3  (cytosol)
   Genes: AOC1 or AOC3 or AOC2 Closed in the default model.

20. MAR03935, EC 4.4.1.22
   formaldehyde + GSH <=> hydroxymethylglutathione  (cytosol)
   Genes: HMGCL

21. MAR08530, EC 1.1.1.1
   formaldehyde + GSH + NAD+ => formylglutathione + H+ + NADH  (cytosol)
   Genes: ADHFE1 or ADH6 or ADH1A or ADH7 or ADH1B or ADH5 or ADH4 or ADH1C Closed in the default model.

22. MAR08534, EC 2.8.2.1
   PAPS + triiodothyronine => 3,5,3-triiodothyronine-4-sulfate + H+ + PAP  (cytosol)
   Genes: SULT1A1 or SULT1A2 or SULT1A4 or SULT1A3 Closed in the default model.

23. MAR08537, EC 1.14.16.2
   O2 + tetrahydrobiopterin + tyrosine => 4alpha-hydroxytetrahydrobiopterin + L-dopa  (cytosol)
   Genes: TH Closed in the default model.

24. MAR08542, EC 1.14.18.1
   2 L-dopa + O2 => 2 H2O + 2 L-dopaquinone  (cytosol)
   Genes: TYR

25. MAR08541, EC 1.14.18.1
   O2 + 2 tyrosine => 2 L-dopa  (cytosol)
   Genes: TYR Closed in the default model.

26. Methylamine Oxidase, EC 1.4.3.6
   H2O + methylamine + O2 => formaldehyde + H2O2 + NH4+  (cytosol)
   Genes: AOC1 or AOC3 or AOC2
   Evidence: PMID 11136547, 14715500, 9131641 Closed in the default model.

27. Acetylation of Tyrosine, EC 2.3.1.1
   acetyl-CoA + tyrosine => CoA + H+ + N-Acetyl-Tyrosine  (mitochondria)
   Evidence: PMID 7705801, 2507878, 11005799 Closed in the default model.

28. Alternative Route for Formation of Succinylacetone, from Fumarylacetoacetate
   fumarylacetoacetate + H+ + NADH => NAD+ + Succinyl-Acetoacetate  (cytosol)
   Evidence: PMID 270706, 8790725, 12052898, 16448836, 7246125, 8776026

29. Alternative Route for Formation of Succinylacetone, from Succinyl-Acetoacetate
   H+ + Succinyl-Acetoacetate => CO2 + Succinylacetone  (cytosol)
   Evidence: PMID 270706, 8790725, 12052898, 16448836, 7246125, 8776026

30. Alternative Route for Formation of Succinylacetone, from Maleylacetoacetate
   4-maleylacetoacetate + H+ + NADH => NAD+ + Succinyl-Acetoacetate  (cytosol)
   Evidence: PMID 270706, 8790725, 12052898, 16448836, 7246125, 8776026 Closed in the default model.

31. Formation of Vanilpyruvic Acid from Vanilalanine, EC 2.6.1.2
   3-O-methyldopa + AKG => glutamate + Vanilpyruvic Acid  (cytosol)
   Genes: GPT2 or GPT Closed in the default model.

32. Formation of Vanil-Lactate
   H+ + NADH + Vanilpyruvic Acid => NAD+ + Vanil-Lactate  (cytosol) Closed in the default model.

33. Acetylation of 3-Methoxy-Tyrosine
   acetyl-CoA + 3-O-methyldopa => CoA + H+ + N-Acetylvanilalanine  (mitochondria) Closed in the default model.

34. 3, 4-Dihydroxyphenylethanol:NADP+ Reductase, EC 1.1.1.2
   3,4-dihydroxyphenylacetaldehyde + H+ + NADPH => NADP+ + 3,4-Dihydroxyphenylethanol  (cytosol)
   Genes: AKR1A1
   Evidence: PMID 10797558

35. Gamma-Glutamyltransferase, EC 2.3.2.2
   H2O + 5-S-glutathionyl-L-dopa <=> glutamate + 5-S-Cysteinylglycine Dopa  (extracellular)
   Genes: GGT5
   Evidence: PMID 9195564

36. Cysteinylglycine Dipeptidase
   H2O + 5-S-Cysteinylglycine Dopa => glycine + 5-S-cysteinyldopa  (extracellular)
   Evidence: PMID 9195564 Closed in the default model.

37. MAR04685, EC 1.2.1.5, 1.2.1.39
   H2O + NAD+ + phenylacetaldehyde => 2 H+ + NADH + phenylacetate  (mitochondria)
   Genes: ALDH3B1 or ALDH3A1 or ALDH3B2 or ALDH1A3
   Evidence: PMID 15230339 Closed in the default model.

38. MAR04687, EC 1.2.1.5
   2 H+ + NADPH + phenylacetate => H2O + NADP+ + phenylacetaldehyde  (mitochondria)
   Genes: ALDH3B1 or ALDH3A1 or ALDH3B2 or ALDH1A3
   Evidence: PMID 17379813, 18621017 Closed in the default model.

39. MAR06988, EC 1.11.1.8
   2 H+ + H2O2 + 2 iodide => 2 H2O + iodine  (cytosol)
   Genes: TPO

40. MAR08543, EC 1.11.1.8
   3-iodo-L-tyrosine + iodine => 3,5-diiodo-L-tyrosine + H+ + iodide  (cytosol)
   Genes: TPO

41. MAR08544, EC 1.11.1.8
   iodine + tyrosine => 3-iodo-L-tyrosine + H+ + iodide  (cytosol)
   Genes: TPO

42. MAR08533, EC 1.14.18.1
   2 2-carboxy-2,3-dihydro-5,6-dihydroxyindole + O2 => 2 H2O + 2 L-dopachrome  (cytosol)
   Genes: TYR Closed in the default model.

43. MAR09733
   H+ + L-dopachrome => CO2 + 5,6-dihydroxyindole  (cytosol) Closed in the default model.

44. MAR09734, EC 1.14.18.1
   O2 + 2 5,6-dihydroxyindole => 2 H2O + 2 indole-5,6-quinone  (cytosol)
   Genes: TYR Closed in the default model.

45. MAR08540
   5,6-dihydroxyindole-2-carboxylate + O2 + indole-5,6-quinone => H2O + eumelanin  (cytosol) Closed in the default model.

46. RE3198C
   H+ + L-dopachrome + NADH => 2-carboxy-2,3-dihydro-5,6-dihydroxyindole + NAD+  (cytosol)
   Evidence: PMID 11744399 Closed in the default model.

47. L-Dopachrome Decarboxylation
   H+ + L-dopachrome => CO2 + dopaminochrome  (cytosol)
   Evidence: PMID 23683503 Closed in the default model.

48. 2, 3-Dihydro-1H-Indole-5, 6-Dione Tautomerization
   2,3-Dihydro-1H-Indole-5,6-Dione <=> dopaminochrome  (cytosol)

49. Tyrosinase: 5, 6-Dihydroxyindole Oxygen Oxidoreductase, EC 1.14.18.1
   2 dopaminochrome + O2 => 2 H2O + 2 indole-5,6-quinone  (cytosol)
   Genes: TYR
   Evidence: PMID 24548101 Closed in the default model.

50. Leukoaminochrome Autoxidation
   leukoaminochrome + O2 => H2O2 + 2,3-Dihydro-1H-Indole-5,6-Dione  (cytosol)
   Evidence: PMID 22966478 Closed in the default model.

51. Dt-Diaphorase: NADP Quinone Oxireductase
   H+ + NADPH + 2,3-Dihydro-1H-Indole-5,6-Dione => leukoaminochrome + NADP+  (cytosol)
   Genes: NQO1
   Evidence: PMID 22966478

52. Dt-Diaphorase: NAD Quinone Oxireductase
   H+ + NADH + 2,3-Dihydro-1H-Indole-5,6-Dione => leukoaminochrome + NAD+  (cytosol)
   Genes: NQO1
   Evidence: PMID 22966478

53. 2, 3-Dihydro-1H-Indole-5, 6-Dione Glutathione Conjugation, EC 2.5.1.18
   GSH + 2,3-Dihydro-1H-Indole-5,6-Dione => 4-S-Glutathionyl-5,6-Dihydroxyindoline  (cytosol)
   Genes: GSTM2
   Evidence: PMID 24548101 Closed in the default model.

Subsystem: Tyrosine metabolism